Lactobacillus saerimneri DSM 16049 (Tjmoutinho/Lactobacillus): Primary bile acid biosynthesis
Organism: Ligilactobacillus saerimneri DSM 16049
6 reactions and 3 genes.
The model file names no subsystems; reactions are grouped by the subsystem or pathway that their identifiers have in BiGG, VMH, KEGG or MetaCyc, so a group may be only a fragment of its pathway.

1. chenodeoxycholoyltaurine amidohydrolase, EC 3.5.1.24, 3.5.1.74
   H2O + Taurochenodeoxycholate <=> Taurine + Chenodiol  (cytosol)
   Genes: 1122153_._4_._peg_._752 or 1122153_._4_._peg_._855

2. Taurocholate amidohydrolase, EC 3.5.1.24
   H2O + Taurocholate <=> Taurine + Cholate  (cytosol)
   Genes: 1122153_._4_._peg_._752 or 1122153_._4_._peg_._855

3. Glycocholate amidohydrolase, EC 3.5.1.24
   H2O + Glycocholate <=> Glycine + Cholate  (cytosol)
   Genes: 1122153_._4_._peg_._752 or 1122153_._4_._peg_._855

4. Glycochenodeoxycholate amidohydrolase, EC 3.5.1.24
   H2O + Glycochenodeoxycholate <=> Glycine + Chenodiol  (cytosol)
   Genes: 1122153_._4_._peg_._752 or 1122153_._4_._peg_._855

5. 3alpha,7alpha,12alpha-trihydroxy-5beta-cholanoyl-CoA:propanoyl-CoA C-acyltransferase, EC 2.3.1.176
   Propionyl-CoA + Choloyl-CoA <=> CoA + 3alpha,7alpha,12alpha-Trihydroxy-5beta-24-oxocholestanoyl-CoA  (cytosol)
   Genes: 1122153_._4_._peg_._284

6. Propanoyl-CoA:acetyl-CoA C-acyltransferase, EC 2.3.1.176
   Propionyl-CoA + Chenodeoxycholoyl-CoA <=> CoA + 3alpha,7alpha-Dihydroxy-5beta-24-oxocholestanoyl-CoA  (cytosol)
   Genes: 1122153_._4_._peg_._284